One subsystem of Gut microbiome atlas model msp_0696, a genome-scale metabolic model of Acidaminococcus fermentans (metagenomic species pangenome msp_0696): 14 reactions.
The model file names no subsystems; reactions are grouped by the subsystem or pathway that their identifiers have in BiGG, VMH, KEGG or MetaCyc, so a group may be only a fragment of its pathway.

1. ATP:D-ribose 5-phosphotransferase, EC 2.7.1.15
   ATP + D-Ribose → ADP + ribose-5-phosphate  (cytosol)

2. ATP:D-ribose-5-phosphate pyrophosphotransferase, EC 2.7.6.1
   ATP + ribose-5-phosphate → AMP + PRPP  (cytosol)

3. D-Ribose-5-phosphate ketol-isomerase, EC 5.3.1.6
   ribose-5-phosphate ⇌ D-Ribulose5-phosphate  (cytosol)

4. D-Ribulose-5-phosphate 3-epimerase, EC 5.1.3.1
   D-Ribulose5-phosphate ⇌ D-Xylulose5-phosphate  (cytosol)

5. D-arabino-3-Hexulose 6-phosphate formaldehyde-lyase, EC 4.1.2.-
   Formaldehyde + D-Ribulose5-phosphate → D-arabino-6-Phospho-hex-3-ulose  (cytosol)

6. D-Ribose 1,5-phosphomutase, EC 5.4.2.2, 5.4.2.7
   Ribose 1-phosphate ⇌ ribose-5-phosphate  (cytosol)

7. 6-Phospho-D-glucono-1,5-lactone lactonohydrolase, EC 3.1.1.31
   H2O + 6-phospho-D-glucono-1-5-lactone → H+ + 6-Phospho-D-gluconate  (cytosol)

8. 2-Deoxy-D-ribose 1-phosphate 1,5-phosphomutase, EC 5.4.2.7
   deoxyribose-1-phosphate ⇌ deoxyribose-5-phosphate  (cytosol)

9. 2-Deoxy-D-ribose-5-phosphate acetaldehyde-lyase, EC 4.1.2.4
   deoxyribose-5-phosphate ⇌ Acetaldehyde + Glyceraldehyde3-phosphate  (cytosol)

10. Sedoheptulose-7-phosphate:D-glyceraldehyde-3-phosphate, EC 2.2.1.1
   Glyceraldehyde3-phosphate + Sedoheptulose7-phosphate → ribose-5-phosphate + D-Xylulose5-phosphate  (cytosol)

11. Sedoheptulose-7-phosphate:D-glyceraldehyde-3-phosphate, EC 2.2.1.2
   Glyceraldehyde3-phosphate + Sedoheptulose7-phosphate ⇌ D-fructose-6-phosphate + D-Erythrose4-phosphate  (cytosol)

12. 2-dehydro-3-deoxy-D-gluconate-6-phosphate, EC 4.1.2.14
   2-Keto-3-deoxy-6-phosphogluconate ⇌ Pyruvate + Glyceraldehyde3-phosphate  (cytosol)

13. Deoxyribokinase, EC 2.7.1.15
   ADP + deoxyribose-5-phosphate ⇌ ATP + Thyminose  (cytosol)

14. glycerate kinase, EC 2.7.1.31
   ATP + Glycerate → ADP + 2-Phospho-D-glycerate  (cytosol)

Subsystem: Pentose phosphate pathway